Phenylalanine metabolism in uncultured Roseburia sp.
Subsystem of 512314.0 (lanl/friendlyNets), a genome-scale metabolic model of uncultured Roseburia sp.. It holds 4 reactions and 14 genes.
The model file names no subsystems; reactions are grouped by the subsystem or pathway that their identifiers have in BiGG, VMH, KEGG or MetaCyc, so a group may be only a fragment of its pathway.

reaction | equation | compartment | EC | gene rule | PMID
rxn01843_c0: 2-phenylacetamide amidohydrolase | 2-Phenylacetamide + H2O + H+ ⇌ NH3 + PACT | cytosol | 3.5.1.4 | SCI83978.1 | -
rxn00171_c0: acetaldehyde:NAD+ oxidoreductase (CoA-acetylating) | NAD + CoA + Acetaldehyde ⇌ NADH + Acetyl-CoA + H+ | cytosol | 1.2.1.10 | SCI54523.1 or SCI88476.1 or SCI09707.1 or SCI54747.1 or SCI09376.1 | -
rxn04750_c0: (S)-3-hydroxyacyl-CoA:NAD+ oxidoreductase | (3S)-3-Hydroxyadipyl-CoA + NAD + 4 H+ ⇌ 3-Oxoadipyl-CoA + NADH | cytosol | 1.1.1.157, 1.1.1.35 | SCI55149.1 or SCI11312.1 | -
rxn00493_c0: L-Phenylalanine:2-oxoglutarate aminotransferase | 2-Oxoglutarate + L-Phenylalanine ⇌ Phenylpyruvate + L-Glutamate | cytosol | 2.6.1.1, 2.6.1.5, 2.6.1.57 | SCI89496.1 or SCI89496.1 or SCI74715.1 or SCI93072.1 or SCJ24956.1 or SCJ28814.1 or SCJ03445.1 | -

Genes: SCI83978.1, SCI54523.1, SCI88476.1, SCI09707.1, SCI54747.1, SCI09376.1, SCI55149.1, SCI11312.1, SCI89496.1, SCI74715.1, SCI93072.1, SCJ24956.1, SCJ28814.1, SCJ03445.1